# Biosynthesis of nucleotide sugars - Arcobacter cloacae
KEGG pathway aclo01250
Organism: Arcobacter cloacae (Prokaryotes > Bacteria > Campylobacterota > Arcobacter)
Genes are placed on KEGG's reference pathway by orthology. The organism may not use every step.
Class: Pathway map

## UDP-MurNAc biosynthesis, Fru-6P => UDP-MurNAc (module M00995, complete in this genome)
1. D-Fructose 6-phosphate => D-Glucosamine 6-phosphate. L-Glutamine + D-Fructose 6-phosphate <=> L-Glutamate + D-Glucosamine 6-phosphate (R00768, EC 2.6.1.16). Catalysed by glutamine---fructose-6-phosphate transaminase (isomerizing): glmS (ACLO_0559).
2. D-Glucosamine 6-phosphate => alpha-D-Glucosamine 1-phosphate. alpha-D-Glucosamine 1-phosphate <=> D-Glucosamine 6-phosphate (R02060, EC 5.4.2.10). Catalysed by phosphoglucosamine mutase: glmM (ACLO_0175).
3. alpha-D-Glucosamine 1-phosphate => N-Acetyl-alpha-D-glucosamine 1-phosphate. Acetyl-CoA + alpha-D-Glucosamine 1-phosphate <=> CoA + N-Acetyl-alpha-D-glucosamine 1-phosphate (R05332, EC 2.3.1.157). Catalysed by bifunctional UDP-N-acetylglucosamine pyrophosphorylase / glucosamine-1-phosphate N-acetyltransferase: glmU (ACLO_2493).
4. N-Acetyl-alpha-D-glucosamine 1-phosphate => UDP-N-acetyl-alpha-D-glucosamine. UTP + N-Acetyl-alpha-D-glucosamine 1-phosphate <=> Diphosphate + UDP-N-acetyl-alpha-D-glucosamine (R00416, EC 2.7.7.23). Catalysed by bifunctional UDP-N-acetylglucosamine pyrophosphorylase / glucosamine-1-phosphate N-acetyltransferase: glmU.
5. UDP-N-acetyl-alpha-D-glucosamine => UDP-N-acetyl-3-(1-carboxyvinyl)-D-glucosamine. Phosphoenolpyruvate + UDP-N-acetyl-alpha-D-glucosamine <=> UDP-N-acetyl-3-(1-carboxyvinyl)-D-glucosamine + Orthophosphate (R00660, EC 2.5.1.7). Catalysed by UDP-N-acetylglucosamine 1-carboxyvinyltransferase: murA (ACLO_2157).
6. UDP-N-acetyl-3-(1-carboxyvinyl)-D-glucosamine => UDP-N-acetylmuramate. UDP-N-acetylmuramate + NAD+ <=> UDP-N-acetyl-3-(1-carboxyvinyl)-D-glucosamine + NADH + H+ (R03191, EC 1.3.1.98). Catalysed by UDP-N-acetylmuramate dehydrogenase: murB (ACLO_2523). Alternatively: UDP-N-acetylmuramate + NADP+ <=> UDP-N-acetyl-3-(1-carboxyvinyl)-D-glucosamine + NADPH + H+ (R03192, EC 1.3.1.98). Catalysed by UDP-N-acetylmuramate dehydrogenase: murB.

## CMP-KDO biosynthesis, ribulose-5P => CMP-KDO (module M00063, complete in this genome)
1. D-Ribulose 5-phosphate => D-Arabinose 5-phosphate. D-Arabinose 5-phosphate <=> D-Ribulose 5-phosphate (R01530, EC 5.3.1.13). Catalysed by arabinose-5-phosphate isomerase: kpsF (ACLO_0052).
2. D-Arabinose 5-phosphate => 3-Deoxy-D-manno-octulosonate 8-phosphate. 3-Deoxy-D-manno-octulosonate 8-phosphate + Orthophosphate <=> Phosphoenolpyruvate + D-Arabinose 5-phosphate + H2O (R03254, EC 2.5.1.55). Catalysed by 2-dehydro-3-deoxyphosphooctonate aldolase (KDO 8-P synthase): kdsA (ACLO_2153).
3. 3-Deoxy-D-manno-octulosonate 8-phosphate => 3-Deoxy-D-manno-octulosonate. 3-Deoxy-D-manno-octulosonate 8-phosphate + H2O <=> 3-Deoxy-D-manno-octulosonate + Orthophosphate (R03350, EC 3.1.3.45). Catalysed by 3-deoxy-D-manno-octulosonate 8-phosphate phosphatase (KDO 8-P phosphatase): kdsC (ACLO_1083).
4. 3-Deoxy-D-manno-octulosonate => CMP-3-deoxy-D-manno-octulosonate. CTP + 3-Deoxy-D-manno-octulosonate <=> Diphosphate + CMP-3-deoxy-D-manno-octulosonate (R03351, EC 2.7.7.38). Catalysed by 3-deoxy-manno-octulosonate cytidylyltransferase (CMP-KDO synthetase): kdsB (ACLO_1246).

## dTDP-L-Rha biosynthesis, Glc-1P => dTDP-L-Rha (module M00793, complete in this genome)
1. D-Glucose 1-phosphate => dTDP-glucose. dTTP + D-Glucose 1-phosphate <=> Diphosphate + dTDP-glucose (R02328, EC 2.7.7.24). Catalysed by glucose-1-phosphate thymidylyltransferase: ACLO_2090, ACLO_2144.
2. dTDP-glucose => dTDP-4-oxo-6-deoxy-D-glucose. dTDP-glucose <=> dTDP-4-oxo-6-deoxy-D-glucose + H2O (R06513, EC 4.2.1.46). Catalysed by dTDP-glucose 4,6-dehydratase: ACLO_2086, ACLO_2139.
3. dTDP-4-oxo-6-deoxy-D-glucose <=> dTDP-4-dehydro-beta-L-rhamnose (R06514, EC 5.1.3.13). Catalysed by dTDP-4-dehydrorhamnose 3,5-epimerase: ACLO_2089, ACLO_2114, ACLO_2143.
4. dTDP-4-dehydro-beta-L-rhamnose => dTDP-L-rhamnose. dTDP-L-rhamnose + NADP+ <=> dTDP-4-dehydro-beta-L-rhamnose + NADPH + H+ (R02777, EC 1.1.1.133). Catalysed by dTDP-4-dehydrorhamnose reductase: ACLO_2088, ACLO_2142.

## CMP-Leg5Ac7Ac biosynthesis, UDP-BacNAc4NAc => CMP-Leg5Ac7Ac (module M01011, complete in this genome)
1. UDP-N,N'-diacetylbacillosamine => 2,4-Diacetamido-2,4,6-trideoxy-D-mannopyranose. UDP-N,N'-diacetylbacillosamine + H2O <=> UDP + 2,4-Diacetamido-2,4,6-trideoxy-D-mannopyranose (R10187, EC 3.2.1.184). Catalysed by GDP/UDP-N,N'-diacetylbacillosamine 2-epimerase (hydrolysing): ACLO_2505.
2. 2,4-Diacetamido-2,4,6-trideoxy-D-mannopyranose => N,N'-Diacetyllegionaminate. 2,4-Diacetamido-2,4,6-trideoxy-D-mannopyranose + Phosphoenolpyruvate + H2O <=> N,N'-Diacetyllegionaminate + Orthophosphate (R10304, EC 2.5.1.101). Catalysed by N,N'-diacetyllegionaminate synthase: ACLO_2510.
3. N,N'-Diacetyllegionaminate => CMP-N,N'-diacetyllegionaminate. CTP + N,N'-Diacetyllegionaminate <=> CMP-N,N'-diacetyllegionaminate + Diphosphate (R10182, EC 2.7.7.82). Catalysed by CMP-N,N'-diacetyllegionaminic acid synthase: ACLO_2502.

## ADP-LDmanHep biosynthesis, sedoheptulose-7P => ADP-LDmanHep (module M00064, partly present)
1. Sedoheptulose 7-phosphate <=> D-glycero-beta-D-manno-Heptose 7-phosphate (R05645, EC 5.3.1.28). Catalysed by D-sedoheptulose 7-phosphate isomerase: gmhA (ACLO_2074).
2. D-glycero-beta-D-manno-Heptose 7-phosphate => D-glycero-beta-D-manno-Heptose 1,7-bisphosphate. ATP + D-glycero-beta-D-manno-Heptose 7-phosphate <=> ADP + D-glycero-beta-D-manno-Heptose 1,7-bisphosphate (R05646, EC 2.7.1.167). Catalysed by D-beta-D-heptose 7-phosphate kinase / D-beta-D-heptose 1-phosphate adenosyltransferase: waaE (ACLO_2073).
3. D-glycero-beta-D-manno-Heptose 1,7-bisphosphate => D-glycero-beta-D-manno-Heptose 1-phosphate. Reaction R05647. No gene is listed for this step.
4. D-glycero-beta-D-manno-Heptose 1-phosphate => ADP-D-glycero-beta-D-manno-heptose. ATP + D-glycero-beta-D-manno-Heptose 1-phosphate <=> Diphosphate + ADP-D-glycero-beta-D-manno-heptose (R05644, EC 2.7.7.70). Catalysed by D-beta-D-heptose 7-phosphate kinase / D-beta-D-heptose 1-phosphate adenosyltransferase: waaE.
5. ADP-D-glycero-beta-D-manno-heptose <=> ADP-L-glycero-beta-D-manno-heptose (R05176, EC 5.1.3.20). Catalysed by ADP-L-glycero-D-manno-heptose 6-epimerase: waaD (ACLO_2072).

## UDP-Glc biosynthesis, Glc => UDP-Glc (module M00549, partly present)
1. alpha-D-Glucose => alpha-D-Glucose 6-phosphate. Reaction R01786 or R02189. No gene is listed for this step.
2. alpha-D-Glucose 6-phosphate => D-Glucose 1-phosphate. D-Glucose 1-phosphate <=> alpha-D-Glucose 6-phosphate (R00959, EC 5.4.2.2). Catalysed by phosphomannomutase / phosphoglucomutase: ACLO_0925, ACLO_2032.
3. D-Glucose 1-phosphate => UDP-glucose. UTP + D-Glucose 1-phosphate <=> Diphosphate + UDP-glucose (R00289, EC 2.7.7.9). Catalysed by UTP--glucose-1-phosphate uridylyltransferase: galU (ACLO_0924).

## Further reactions
  UDP-N-acetyl-alpha-D-glucosamine => UDP-2-acetamido-4-dehydro-2,6-dideoxyglucose. UDP-N-acetyl-alpha-D-glucosamine <=> UDP-2-acetamido-4-dehydro-2,6-dideoxyglucose + H2O (R10266, EC 4.2.1.135). Catalysed by UDP-N-acetylglucosamine 4,6-dehydratase: ACLO_2113.
  D-Mannose 6-phosphate <=> D-Mannose 1-phosphate (R01818, EC 5.4.2.8). Catalysed by phosphomannomutase / phosphoglucomutase: ACLO_0925, ACLO_2032.
  Sedoheptulose 7-phosphate <=> D-glycero-alpha-D-manno-Heptose 7-phosphate (R09769, EC 5.3.1.28). Catalysed by D-sedoheptulose 7-phosphate isomerase: gmhA.
  dTDP-6-deoxy-beta-L-talose <=> dTDP-L-rhamnose (R10279, EC 5.1.3.25). Catalysed by dTDP-L-rhamnose 4-epimerase: ACLO_2125.
  alpha-D-Glucose 6-phosphate <=> D-Fructose 6-phosphate (R13199, EC 5.3.1.9). Catalysed by glucose-6-phosphate isomerase: pgi (ACLO_0923).

## Modules complete in this genome
  CMP-KDO biosynthesis, ribulose-5P => CMP-KDO (M00063)
  dTDP-L-Rha biosynthesis, Glc-1P => dTDP-L-Rha (M00793)
  UDP-GlcNAc biosynthesis, prokaryotes, Fru-6P => UDP-GlcNAc (M00909)
  UDP-MurNAc biosynthesis, Fru-6P => UDP-MurNAc (M00995)
  CMP-Leg5Ac7Ac biosynthesis, UDP-BacNAc4NAc => CMP-Leg5Ac7Ac (M01011)
